A KEGG organism pathway
Organism: Sphingomonas sp. MM-1 (Prokaryotes > Bacteria > Alphaproteobacteria > Sphingomonas)
The steps and any description are KEGG's general ones. This genome's genes are matched to them by orthology.

Reaction sequence 1 (genes listed for only part of it)
1. Phenylacetic acid => Phenylacetyl-CoA. ATP + Phenylacetic acid + CoA <=> AMP + Diphosphate + Phenylacetyl-CoA (R02539, EC 6.2.1.30). Catalysed by phenylacetate-CoA ligase: G432_00525.
2. Phenylacetyl-CoA => 2-(1,2-Epoxy-1,2-dihydrophenyl)acetyl-CoA. Reaction R09838. No gene is listed for this step.
3. 2-(1,2-Epoxy-1,2-dihydrophenyl)acetyl-CoA <=> 2-Oxepin-2(3H)-ylideneacetyl-CoA (R09837, EC 5.3.3.18). Catalysed by 2-(1,2-epoxy-1,2-dihydrophenyl)acetyl-CoA isomerase: G432_04735, G432_10980.
4. 2-Oxepin-2(3H)-ylideneacetyl-CoA => 3-Oxo-5,6-dehydrosuberyl-CoA semialdehyde. Reaction R09836. No gene is listed for this step.
5. 3-Oxo-5,6-dehydrosuberyl-CoA semialdehyde => 3-Oxo-5,6-dehydrosuberyl-CoA. Reaction R09820. No gene is listed for this step.
6. 3-Oxo-5,6-dehydrosuberyl-CoA => 5-Carboxy-2-pentenoyl-CoA. 3-Oxo-5,6-dehydrosuberyl-CoA + CoA <=> 5-Carboxy-2-pentenoyl-CoA + Acetyl-CoA (R09839, EC 2.3.1.223). Catalysed by 2-(1,2-epoxy-1,2-dihydrophenyl)acetyl-CoA isomerase: G432_04735, G432_10980.
7. 5-Carboxy-2-pentenoyl-CoA => (3S)-3-Hydroxyadipyl-CoA. 5-Carboxy-2-pentenoyl-CoA + H2O <=> (3S)-3-Hydroxyadipyl-CoA (R06942, EC 4.2.1.17). Catalysed by enoyl-CoA hydratase: G432_12780.
8. (3S)-3-Hydroxyadipyl-CoA => 3-Oxoadipyl-CoA. (3S)-3-Hydroxyadipyl-CoA + NAD+ <=> 3-Oxoadipyl-CoA + NADH + H+ (R06941, EC 1.1.1.157). Catalysed by 3-hydroxybutyryl-CoA dehydrogenase: G432_08900.
9. 3-Oxoadipyl-CoA => Succinyl-CoA. Reaction R00829. No gene is listed for this step.

Further reactions
trans-Cinnamate => cis-3-(3-Carboxyethenyl)-3,5-cyclohexadiene-1,2-diol. trans-Cinnamate + Oxygen + NADH + H+ <=> cis-3-(3-Carboxyethenyl)-3,5-cyclohexadiene-1,2-diol + NAD+ (R06783, EC 1.14.12.19). Catalysed by 3-phenylpropionate/trans-cinnamate dioxygenase ferredoxin reductase component: G432_00945.
4-Hydroxy-2-oxopentanoate => Acetaldehyde. Acetaldehyde + Pyruvate <=> 4-Hydroxy-2-oxopentanoate (R00750, EC 4.1.3.39). Catalysed by 4-hydroxy 2-oxovalerate aldolase: G432_01975.
Acetaldehyde <=> Acetyl-CoA. Acetaldehyde + CoA + NAD+ <=> Acetyl-CoA + NADH + H+ (R00228, EC 1.2.1.10). Catalysed by acetaldehyde dehydrogenase: G432_01980.
Phenylpropanoate => cis-3-(Carboxy-ethyl)-3,5-cyclo-hexadiene-1,2-diol. Phenylpropanoate + Oxygen + NADH + H+ <=> cis-3-(Carboxy-ethyl)-3,5-cyclo-hexadiene-1,2-diol + NAD+ (R06782, EC 1.14.12.19). Catalysed by 3-phenylpropionate/trans-cinnamate dioxygenase ferredoxin reductase component: G432_00945.
Phenylpyruvate <=> L-Phenylalanine. L-Phenylalanine + 2-Oxoglutarate <=> Phenylpyruvate + L-Glutamate (R00694, EC 2.6.1.1, 2.6.1.9). Catalysed by aspartate aminotransferase: G432_11895; histidinol-phosphate aminotransferase: G432_10460, G432_15015.
Phenylpyruvate => 2-Hydroxyphenylacetate. Phenylpyruvate + Oxygen <=> 2-Hydroxyphenylacetate + CO2 (R01372, EC 1.13.11.27). Catalysed by 4-hydroxyphenylpyruvate dioxygenase: G432_01410.
L-Phenylalanine => L-Tyrosine. Tetrahydrobiopterin + L-Phenylalanine + Oxygen <=> Dihydrobiopterin + L-Tyrosine + H2O (R01795, EC 1.14.16.1). Catalysed by phenylalanine-4-hydroxylase: phhA (G432_16830).
Phenylethyl alcohol <=> Phenylacetaldehyde. Phenylethyl alcohol + NAD+ <=> Phenylacetaldehyde + NADH + H+ (R02611, EC 1.1.1.90). Catalysed by aryl-alcohol dehydrogenase: G432_19815.

Name of this pathway: Phenylalanine metabolism - Sphingomonas sp. MM-1
KEGG pathway sphm00360
Class: Metabolism > Amino acid metabolism
